# Cardiolipin Biosynthesis CL(16:0/20:5(5Z,8Z,11Z,14Z,17Z)/22:5(7Z,10Z,13Z,16Z,19Z)/22:6(4Z,7Z,10Z,13Z,16Z,19Z)) (SMP0282061)

Organism: Mus musculus
Category: Metabolite Pathway / Metabolic

## Description
Cardiolipin (CL) is an important component of the inner mitochondrial membrane where it constitutes about 20% of the total lipid composition. It is essential for the optimal function of numerous enzymes that are involved in mitochondrial energy metabolism (Wikipedia). Cardiolipin biosynthesis occurs mainly in the mitochondria, but there also exists an alternative synthesis route for CDP-diacylglycerol that takes place in the endoplasmic reticulum. This second route may supplement this pathway. All membrane-localized enzymes are coloured dark green in the image. First, dihydroxyacetone phosphate (or glycerone phosphate) from glycolysis is used by the cytosolic enzyme glycerol-3-phosphate dehydrogenase [NAD(+)] to synthesize sn-glycerol 3-phosphate. Second, the mitochondrial outer membrane enzyme glycerol-3-phosphate acyltransferase esterifies an acyl-group to the sn-1 position of sn-glycerol 3-phosphate to form 1-acyl-sn-glycerol 3-phosphate (lysophosphatidic acid or LPA). Third, the enzyme 1-acyl-sn-glycerol-3-phosphate acyltransferase converts LPA into phosphatidic acid (PA or 1,2-diacyl-sn-glycerol 3-phosphate) by esterifying an acyl-group to the sn-2 position of the glycerol backbone. PA is then transferred to the inner mitochondrial membrane to continue cardiolipin synthesis. Fourth, magnesium-dependent phosphatidate cytidylyltransferase catalyzes the conversion of PA into CDP-diacylglycerol. Fifth, CDP-diacylglycerol--glycerol-3-phosphate 3-phosphatidyltransferase synthesizes phosphatidylglycerophosphate (PGP). Sixth, phosphatidylglycerophosphatase and protein-tyrosine phosphatase dephosphorylates PGP to form phosphatidylglycerol (PG). Last, cardiolipin synthase catalyzes the synthesis of cardiolipin by transferring a phosphatidyl group from a second CDP-diacylglycerol to PG. It requires a divalent metal cation cofactor.

## Proteins
Glycerol-3-phosphate dehydrogenase [NAD(+)], cytoplasmic (Gpd1, P13707); Glycerol-3-phosphate dehydrogenase [NAD(+)], cytoplasmic (Gpd1, Q5DTS5); 1-Acyl-sn-glycerol-3-phosphate acyltransferase epsilon (Agpat5, Q9D1E8); 1-acyl-sn-glycerol-3-phosphate acyltransferase epsilon (Agpat5, Q8CGN6); Phosphatidate cytidylyltransferase 2 (Cds2, Q99L43); Phosphatidate cytidylyltransferase 2 (Cds2, Q6NSU1); CDP-diacylglycerol--glycerol-3-phosphate 3-phosphatidyltransferase, mitochondrial (Pgs1, Q8BHF7); CDP-diacylglycerol--glycerol-3-phosphate 3-phosphatidyltransferase, mitochondrial (Pgs1, Q8R4R7); Phosphatidylglycerophosphatase and protein-tyrosine phosphatase 1 (Ptpmt1, Q66GT5); Phosphatidylglycerophosphatase and protein-tyrosine phosphatase 1 (Ptpmt1, Q9D622); Glycerol-3-phosphate acyltransferase; Cardiolipin synthase

## Genes in the diagram
Gpam, Crls1

## Metabolites
CDP-DG(16:0/20:5(5Z,8Z,11Z,14Z,17Z)); CDP-DG(22:5(7Z,10Z,13Z,16Z,19Z)/22:6(4Z,7Z,10Z,13Z,16Z,19Z)); Coenzyme A; Cytidine monophosphate; Cytidine triphosphate; Dihydroxyacetone phosphate; Eicosapentaenoyl-CoA; Glycerol 3-phosphate; Hydrogen Ion; LysoPA(16:0/0:0); NAD; NADH; PA(16:0/20:5(5Z,8Z,11Z,14Z,17Z)); PG(16:0/16:0); PGP(16:0/20:5(5Z,8Z,11Z,14Z,17Z)); Phosphate; Pyrophosphate; Water

## Reactions among these elements
1. Dihydroxyacetone phosphate + NADH => Glycerol 3-phosphate + NAD; catalyst: Glycerol-3-phosphate dehydrogenase [NAD(+)], cytoplasmic (Gpd1)
2. CDP-DG(16:0/20:5(5Z,8Z,11Z,14Z,17Z)) + Glycerol 3-phosphate => PGP(16:0/20:5(5Z,8Z,11Z,14Z,17Z)) + Cytidine monophosphate; catalyst: CDP-diacylglycerol--glycerol-3-phosphate 3-phosphatidyltransferase, mitochondrial
3. LysoPA(16:0/0:0) + Eicosapentaenoyl-CoA => Coenzyme A + PA(16:0/20:5(5Z,8Z,11Z,14Z,17Z)); catalyst: 1-Acyl-sn-glycerol-3-phosphate acyltransferase epsilon

## References
PMID 3027100, PMID 3755721, PMID 3015943, PMID 1721057, PMID 16682971, PMID 16141072